DBVPG1788 (cdanielmachado/yeast_36_strains): Valine, leucine, and isoleucine metabolism
Organism: Saccharomyces cerevisiae S288C
20 reactions and 12 genes.
The model file names no subsystems; reactions are grouped by the subsystem or pathway that their identifiers have in BiGG, VMH, KEGG or MetaCyc, so a group may be only a fragment of its pathway.

reaction | equation | compartment | EC | gene rule | PMID
ACHBSm: 2 aceto 2 hydroxybutanoate synthase  mitochondrial | 2-Oxobutanoate + H+ + Pyruvate → (S)-2-Aceto-2-hydroxybutanoate + CO2 | mitochondria | 2.2.1.6 | ILV6 and ILV2 | -
KARA2im: Ketol acid reductoisomerase  2 Aceto 2 hydroxybutanoate   mitochondrial | (S)-2-Aceto-2-hydroxybutanoate + H+ + NADPH → (R)-2,3-Dihydroxy-3-methylpentanoate + NADP+ | mitochondria | 1.1.1.86 | ILV5 | -
DHAD2m: Dihydroxy acid dehydratase  2 3 dihydroxy 3 methylpentanoate   mitochondrial | (R)-2,3-Dihydroxy-3-methylpentanoate → (S)-3-Methyl-2-oxopentanoate + H2O | mitochondria | 4.2.1.9 | ILV3 | -
ILETAm: Isoleucine transaminase  mitochondrial | 2-Oxoglutarate + L-Isoleucine ⇌ (S)-3-Methyl-2-oxopentanoate + L-Glutamate | mitochondria | 2.6.1.42 | BAT1 | -
LEUTAm: Leucine transaminase  mitochondrial | 2-Oxoglutarate + L-Leucine ⇌ 4-Methyl-2-oxopentanoate + L-Glutamate | mitochondria | 2.6.1.42, 2.6.1.6, 2.6.1.67 | BAT1 | -
ACLSm: Acetolactate synthase  mitochondrial | H+ + 2 Pyruvate → (S)-2-Acetolactate + CO2 | mitochondria | 2.2.1.6 | ILV6 and ILV2 | -
KARA1im: Acetohydroxy acid isomeroreductase  mitochondrial | (S)-2-Acetolactate + H+ + NADPH → (R)-2,3-Dihydroxy-3-methylbutanoate + NADP+ | mitochondria | 1.1.1.383, 1.1.1.86 | ILV5 | -
DHAD1m: Dihydroxy acid dehydratase  2 3 dihydroxy 3 methylbutanoate   mitochondrial | (R)-2,3-Dihydroxy-3-methylbutanoate → 3-Methyl-2-oxobutanoate + H2O | mitochondria | 4.2.1.9 | ILV3 | -
IPPSm: 2 isopropylmalate synthase  mitochondrial | 3-Methyl-2-oxobutanoate + Acetyl-CoA + H2O → 3-Carboxy-3-hydroxy-4-methylpentanoate + CoA + H+ | mitochondria | 2.3.3.13 | LEU4 | -
ILETA: Isoleucine transaminase | 2-Oxoglutarate + L-Isoleucine ⇌ (S)-3-Methyl-2-oxopentanoate + L-Glutamate | cytosol | 2.6.1.42 | BAT2 | -
LEUTA: Leucine transaminase | 2-Oxoglutarate + L-Leucine ⇌ 4-Methyl-2-oxopentanoate + L-Glutamate | cytosol | 2.6.1.42, 2.6.1.6, 2.6.1.67 | BAT2 | -
VALTA: Valine transaminase | 2-Oxoglutarate + L-Valine ⇌ 3-Methyl-2-oxobutanoate + L-Glutamate | cytosol | 2.6.1.42, 2.6.1.6 | BAT2 | -
IPPS: 2-isopropylmalate synthase | 3-Methyl-2-oxobutanoate + Acetyl-CoA + H2O → 3-Carboxy-3-hydroxy-4-methylpentanoate + CoA + H+ | cytosol | 2.3.3.13 | LEU9 or LEU4 | -
IPPMIb: 2-isopropylmalate hydratase | 2-Isopropylmaleate + H2O ⇌ 3-Carboxy-3-hydroxy-4-methylpentanoate | cytosol | 4.2.1.33 | LEU1 | -
IPMD: 3-isopropylmalate dehydrogenase | 3-Carboxy-2-hydroxy-4-methylpentanoate + NAD+ → 3-Carboxy-4-methyl-2-oxopentanoate + H+ + NADH | cytosol | 1.1.1.85 | LEU2 | -
OMCDC: 2-Oxo-4-methyl-3-carboxypentanoate decarboxylation | 3-Carboxy-4-methyl-2-oxopentanoate + H+ → 4-Methyl-2-oxopentanoate + CO2 | cytosol | 1.1.1.85 | BAT2 | -
IPPMIa: 3-isopropylmalate dehydratase | 3-Carboxy-2-hydroxy-4-methylpentanoate ⇌ 2-Isopropylmaleate + H2O | cytosol | 4.2.1.33 | LEU1 | -
OMCDCm: 2 oxo 4 methyl 3 carboxypentanoate decarboxylation | 3-Carboxy-4-methyl-2-oxopentanoate + H+ → 4-Methyl-2-oxopentanoate + CO2 | mitochondria | 1.1.1.85 | BAT1 | -
THRD_L: L-threonine deaminase | L-Threonine → 2-Oxobutanoate + Ammonium | cytosol | 4.3.1.19 | CHA1 or SRY1 | -
VALTAim: Valine transaminase  mitochondiral | 2-Oxoglutarate + L-Valine → 3-Methyl-2-oxobutanoate + L-Glutamate | mitochondria | 2.6.1.42, 2.6.1.6 | BAT1 | -